1307444.5 (emmamglass/Bacterial_Pathogens_GENRE_Database): Porphyrin and chlorophyll metabolism
Organism: Fusobacterium hwasookii ChDC F300
47 reactions and 52 genes.
The model file names no subsystems; reactions are grouped by the subsystem or pathway that their identifiers have in BiGG, VMH, KEGG or MetaCyc, so a group may be only a fragment of its pathway.
Gene identifiers with a prefix, such as fhw:RN87_06975, appear to be sequence matches in KEGG and can belong to other species.

1. precorrin-6Y:NADP+ oxidoreductase (rxn03492_c), EC 1.3.1.54
   Precorrin 6B + NADP <=> Precorrin 6A + NADPH + H+  (cytosol)
   Genes: fhw:RN87_06975

2. rxn11665 (rxn11665_c)
   Mg-Protoporphyrin IX 13-monomethyl ester + H2O + A <=> 13(1)-Hydroxy-Mg-protoporphyrin IX 13-monomethyl ester + AH2  (cytosol)
   Genes: meb:Abm4_1311 or thq:T2812B_06020 or mem:Memar_2393 or phy:AJ81_04375 or mxa:MXAN_4597 or marf:CJ739_369 or mcub:MCBB_0529

3. rxn11666 (rxn11666_c)
   13(1)-Hydroxy-Mg-protoporphyrin IX 13-monomethyl ester + A <=> 13(1)-Oxo-Mg-protoporphyrin IX 13-monomethyl ester + AH2  (cytosol)
   Genes: meb:Abm4_1311 or thq:T2812B_06020 or mem:Memar_2393 or phy:AJ81_04375 or mxa:MXAN_4597 or marf:CJ739_369 or mcub:MCBB_0529

4. rxn11667 (rxn11667_c)
   13(1)-Oxo-Mg-protoporphyrin IX 13-monomethyl ester + A <=> Divinylprotochlorophyllide + AH2  (cytosol)
   Genes: meb:Abm4_1311 or thq:T2812B_06020 or mem:Memar_2393 or phy:AJ81_04375 or mxa:MXAN_4597 or marf:CJ739_369 or mcub:MCBB_0529

5. ATP:cobinamide Cobeta-adenosyltransferase (rxn05029_c), EC 2.5.1.17
   Cobinamide + ATP <=> Triphosphate + Adenosyl cobinamide  (cytosol)
   Genes: fhw:RN87_10570 or fhw:RN87_03135 or tto:Thethe_02117

6. ATP:cob(I)yrinic acid-a,c-diamide Cobeta-adenosyltransferase (rxn03535_c), EC 2.5.1.17
   Cob(I)yrinate diamide + ATP <=> Adenosyl cobyrinate diamide + Triphosphate  (cytosol)
   Genes: fhw:RN87_10570 or fhw:RN87_03135 or tto:Thethe_02117

7. Atp:Cob(I)Alamin Co-Beta-Adenosyltransferase (rxn08194_c), EC 2.5.1.17
   Cbl + ATP <=> Calomide + Triphosphate  (cytosol)
   Genes: fhw:RN87_10570 or fhw:RN87_03135 or fhw:RN87_01540 or tto:Thethe_02117

8. Cobs (rxn19322_c), EC 2.7.8.26
   alpha-Ribazole + Adenosylcobinamide-GDP <=> GMP + Calomide + H+  (cytosol)
   Genes: fhw:RN87_07790

9. adenosylcobyric acid synthase (glutamine-hydrolysing) (rxn03540_c), EC 6.3.5.10
   Adenosyl cobyrinate diamide + 4 H2O + 4 ATP + 4 L-Glutamine <=> Adenosylcobyric acid + 4 ADP + 4 Phosphate + 4 L-Glutamate + 4 H+  (cytosol)
   Genes: fhw:RN87_06830 or fhw:RN87_01775

10. Cobyrinate:L-Glutamine Amido-Ligase (Adp-Forming) (rxn06979_c), EC 6.3.5.11
   Cobyrinate + 2 H2O + 2 ATP + 2 L-Glutamine <=> Cob(II)yrinate diamide + 2 ADP + 2 Phosphate + 2 L-Glutamate + 2 H+  (cytosol)
   Genes: fhw:RN87_06850

11. rxn06887 (rxn06887_c), EC 6.3.5.9
   Hydrogenobyrinate + 2 H2O + 2 ATP + 2 L-Glutamine <=> Hydrogenobyrinate diamide + 2 ADP + 2 Phosphate + 2 L-Glutamate + 2 H+  (cytosol)
   Genes: fhw:RN87_06850

12. Glutamate--Trna Ligase (rxn32256_c), EC 6.1.1.17, 6.1.1.24
   tRNA-Glu + ATP + L-Glutamate <=> L-Glutamyl-tRNA-Glu + PPi + AMP + H+  (cytosol)
   Genes: fhw:RN87_05080

13. L-Glutamate-Semialdehyde: Nadp+ Oxidoreductase(L-Glutamyl-Trna(Glu)-Forming) (rxn32128_c), EC 1.2.1.70
   NADPH + H+ + L-Glutamyl-tRNA-Glu <=> NADP + L-Glutamate1-semialdehyde + tRNA-Glu  (cytosol)
   Genes: fhw:RN87_09260

14. (S)-4-Amino-5-oxopentanoate 4,5-aminomutase (rxn38136_c), EC 5.4.3.8
   L-Glutamate1-semialdehyde <=> 5-Aminolevulinate  (cytosol)
   Genes: fhw:RN87_05680

15. 5-Aminolevulinate hydro-lyase(adding 5-aminolevulinate and (rxn28081_c), EC 4.2.1.24
   2 5-Aminolevulinate => Porphobilinogen + 2 H2O + H+  (cytosol)
   Genes: fhw:RN87_05340

16. (4-[2-carboxyethyl]-3-[carboxymethyl]pyrrol-2-yl)methyltransferase (hydrolysing) (rxn30743_c), EC 2.5.1.61, 4.3.1.8
   H2O + 4 Porphobilinogen => 4 NH3 + Hydroxymethylbilane  (cytosol)
   Genes: fhw:RN87_09255

17. Hydroxymethylbilane hydro-lyase(cyclizing) (rxn31104_c), EC 4.2.1.75
   Hydroxymethylbilane <=> UroporphyrinogenIII + H2O  (cytosol)
   Genes: fhw:RN87_09245

18. Uroporphyrinogen Methyltransferase (rxn35413_c), EC 2.1.1.107
   2 S-Adenosyl-L-methionine + UroporphyrinogenIII <=> 2 S-Adenosyl-homocysteine + H+ + Precorrin 2  (cytosol)
   Genes: fhw:RN87_09245

19. S-Adenosyl-L-Methionine:Cobalt-Precorrin-5B (C1)-Methyltransferase (rxn07587_c), EC 2.1.1.195
   S-Adenosyl-L-methionine + Cobalt-precorrin 5B <=> S-Adenosyl-homocysteine + H+ + Cobalt-precorrin 6  (cytosol)
   Genes: fpra:CG447_11805 or fhw:RN87_06895 or fpr:FP2_02770 or fpa:FPR_29210 or pth:PTH_0951

20. S-Adenosyl-L-Methionine:Precorrin-7 C15-Methyltransferase (C-12-Decarboxylating) (rxn07589_c), EC 2.1.1.196
   Cobalt-precorrin 7 + S-Adenosyl-L-methionine <=> CO2 + S-Adenosyl-homocysteine + Cobalt-precorrin 8  (cytosol)
   Genes: fhw:RN87_06900

21. rxn07588 (rxn07588_c), EC 2.1.1.-, 2.1.1.132
   S-Adenosyl-L-methionine + Cobalt-precorrin 6B <=> Cobalt-precorrin 7 + S-Adenosyl-homocysteine + H+  (cytosol)
   Genes: cno:NT01CX_0579 or fhw:RN87_06910

22. S-adenosyl-L-methionine:precorrin-4 C11 methyltransferase (rxn03514_c), EC 2.1.1.133
   Precorrin 4 + S-Adenosyl-L-methionine <=> Precorrin 5 + S-Adenosyl-homocysteine + H+  (cytosol)
   Genes: mif:Metin_1179 or fhw:RN87_06940

23. Precorrin-4 C11-Methyltransferase (rxn30072_c), EC 2.1.1.133
   Cobalt-precorrin 4 + S-Adenosyl-L-methionine <=> S-Adenosyl-homocysteine + Cobalt-precorrin 5  (cytosol)
   Genes: mif:Metin_1179 or fhw:RN87_06940

24. S-Adenosyl-L-methionine:precorrin-4 C20-methyltransferase (rxn02775_c), EC 2.1.1.130
   S-Adenosyl-L-methionine + Precorrin 2 <=> Precorrin 3A + S-Adenosyl-homocysteine + H+  (cytosol)
   Genes: fhw:RN87_06930

25. S-adenosyl-L-methionine:cobalt-factor-II C20-methyltransferase (rxn14270_c), EC 2.1.1.151
   S-Adenosyl-L-methionine + Cobalt-precorrin 2 <=> Cobalt-factor III + S-Adenosyl-homocysteine + H+  (cytosol)
   Genes: fhw:RN87_06930

26. S-Adenosyl-L-methionine:precorrin-3B C17-methyltransferase (rxn03513_c), EC 2.1.1.131
   Precorrin 3B + S-Adenosyl-L-methionine <=> Precorrin 4 + S-Adenosyl-homocysteine + 2 H+  (cytosol)
   Genes: fhw:RN87_06970

27. precorrin-3B C17-methyltransferase (rxn04047_c), EC 2.1.1.131
   Cobalt-precorrin 3 + S-Adenosyl-L-methionine <=> Cobalt-precorrin 4 + S-Adenosyl-homocysteine + H+  (cytosol)
   Genes: fhw:RN87_06970

28. Cobalt-Precorrin5A Hydrolase (rxn30256_c), EC 3.7.1.12
   Cobalt-precorrin 5 + H2O <=> Acetaldehyde + Cobalt-precorrin 5B + H+  (cytosol)
   Genes: fhw:RN87_06965

29. precorrin-8X methylmutase (rxn04052_c), EC 5.4.1.2, 5.4.99.60
   Cobalt-precorrin 8 <=> H+ + Cobyrinate  (cytosol)
   Genes: fhw:RN87_06860

30. precorrin-6A reductase (rxn04050_c), EC 1.3.1.54
   Cobalt-precorrin 6 + NADPH + 2 H+ <=> Cobalt-precorrin 6B + NADP  (cytosol)
   Genes: fhw:RN87_06975

31. S-Adenosyl-L-methionine:uroporphyrin-III C-methyltransferase (rxn02774_c), EC 1.3.1.76
   Precorrin 2 + NAD <=> NADH + 2 H+ + Sirohydrochlorin  (cytosol)
   Genes: fhw:RN87_05675

32. Sirohydrochlorin Ferrochelatase (rxn28987_c), EC 4.99.1.4
   Sirohydrochlorin + Fe2+ <=> Siroheme + 2 H+  (cytosol)
   Genes: fhw:RN87_05675

33. Anaerobic Cobalt Chelatase (rxn37661_c), EC 4.99.1.3
   Co2+ + Sirohydrochlorin <=> Cobalt-precorrin 2 + 2 H+  (cytosol)
   Genes: kal:KALB_1452 or vbc:C5Q97_14600 or fhw:RN87_09635

34. Uroporphyrinogen-III carboxy-lyase (rxn02288_c), EC 4.1.1.37
   4 H+ + UroporphyrinogenIII => CoproporphyrinogenIII + 4 CO2  (cytosol)

35. Coproporphyrinogen-Iii:S-Adenosyl-L-Methionine Oxidoreductase(Decarboxylating) (rxn32318_c), EC 1.3.98.3, 1.3.99.22
   CoproporphyrinogenIII + 2 S-Adenosyl-L-methionine <=> 2 5'-Deoxyadenosine + 2 CO2 + 2 L-Methionine + ProtoporphyrinogenIX  (cytosol)
   Genes: phx:KGNDJEFE_01857 or fhw:RN87_00615 or fhw:RN87_05825 or stab:STABA_v1c04150

36. protoporphyrinogen IX:menaquinone oxidoreductase (rxn16331_c), EC 1.3.5.3
   ProtoporphyrinogenIX + 3 mql7 <=> Protoporphyrin + 3 Menaquinol  (cytosol)
   Genes: asu:Asuc_0513

37. Magnesium-protoporphyrin IX chelatase (rxn38539_c), EC 6.6.1.1
   Mg + Protoporphyrin + H2O + ATP <=> Mg-protoporphyrin IX + ADP + Phosphate + 3 H+  (cytosol)
   Genes: paut:Pdca_14000 or tid:Thein_1998

38. Adenosylcobinamide-Phosphate Synthase (rxn24142_c), EC 6.3.1.10
   ATP + (R)-1-Aminopropan-2-yl phosphate + Adenosylcobyric acid <=> ADP + Phosphate + H+ + Adenosyl cobinamide phosphate  (cytosol)
   Genes: fhw:RN87_06840

39. rxn04413 (rxn04413_c), EC 2.7.1.156
   Adenosyl cobinamide + GTP <=> Adenosyl cobinamide phosphate + GDP + H+  (cytosol)
   Genes: fhw:RN87_07795

40. Adenosyl cobinamide phosphate guanyltransferase (rxn03537_c), EC 2.7.7.62
   GTP + Adenosyl cobinamide phosphate <=> Adenosylcobinamide-GDP + PPi  (cytosol)
   Genes: fhw:RN87_07795

41. Adenosyl cobinamide kinase (rxn03536_c), EC 2.7.1.156
   Adenosyl cobinamide + ATP <=> Adenosyl cobinamide phosphate + ADP + H+  (cytosol)
   Genes: fhw:RN87_07795

42. adenosylcobyric acid:(R)-1-aminopropan-2-ol ligase (ADP-forming) (rxn05054_c), EC 6.3.1.10
   1-Aminopropan-2-ol + ATP + Adenosylcobyric acid <=> ADP + Phosphate + H+ + Adenosyl cobinamide  (cytosol)
   Genes: fhw:RN87_06840

43. L-threonine-O-3-phosphate carboxy-lyase (rxn04385_c), EC 4.1.1.81
   L-Threonine phosphate + H+ => (R)-1-Aminopropan-2-yl phosphate + CO2  (cytosol)
   Genes: fhw:RN87_06845

44. CobT (rxn38087_c), EC 2.4.2.21
   Dimethylbenzimidazole + Nicotinate ribonucleotide <=> alpha-Ribazole 5'-phosphate + H+ + Niacin  (cytosol)
   Genes: fhw:RN87_07780

45. alpha-ribazole 5-phosphate phosphatase (rxn03150_c), EC 3.1.3.73
   H2O + alpha-Ribazole 5'-phosphate => alpha-Ribazole + Phosphate  (cytosol)
   Genes: fhw:RN87_07785

46. Precorrin 8X 11,12-methylmutase (rxn03512_c), EC 5.4.1.2, 5.4.99.61
   Precorrin 8 + 3 H+ <=> Hydrogenobyrinate  (cytosol)
   Genes: fhw:RN87_06860

47. chlorophyll-a magnesium-lyase (pheophytin-a-forming) (rxn14340_c)
   H+ + Chlorophyll a <=> Pheophytins + Mg  (cytosol)

Genes: fhw:RN87_07795, fhw:RN87_06975, fhw:RN87_06850, fhw:RN87_06830, fhw:RN87_01775, fhw:RN87_06965, fpra:CG447_11805, fhw:RN87_06895, fpr:FP2_02770, fpa:FPR_29210, pth:PTH_0951, fhw:RN87_07790, paut:Pdca_14000, tid:Thein_1998, meb:Abm4_1311, thq:T2812B_06020, mem:Memar_2393, phy:AJ81_04375, mxa:MXAN_4597, marf:CJ739_369, mcub:MCBB_0529, fhw:RN87_10570, fhw:RN87_03135, tto:Thethe_02117, fhw:RN87_01540, fhw:RN87_05675, fhw:RN87_06900, cno:NT01CX_0579, fhw:RN87_06910, fhw:RN87_05680, fhw:RN87_06845, mif:Metin_1179, fhw:RN87_06940, asu:Asuc_0513, kal:KALB_1452, vbc:C5Q97_14600, fhw:RN87_09635, fhw:RN87_06930, fhw:RN87_05080, fhw:RN87_07780, fhw:RN87_07785, phx:KGNDJEFE_01857, fhw:RN87_00615, fhw:RN87_05825, stab:STABA_v1c04150, fhw:RN87_05340, fhw:RN87_09245, fhw:RN87_09260, fhw:RN87_09255, fhw:RN87_06840, fhw:RN87_06860, fhw:RN87_06970